Gut microbiome atlas model msp_1011: Valine, leucine and isoleucine biosynthesis
Organism: [Clostridium] sp. CAG:557 (metagenomic species pangenome msp_1011)
3 reactions.
The model file names no subsystems; reactions are grouped by the subsystem or pathway that their identifiers have in BiGG, VMH, KEGG or MetaCyc, so a group may be only a fragment of its pathway.

reaction | equation | compartment | EC | gene rule | PMID
3-Carboxy-3-hydroxy-4-methylpentanoate 3-methyl-2-oxobutanoate-lyase | H2O + Acetyl-CoA + 3-Methyl-2-oxobutanoate → CoA + H+ + 2-Isopropylmalate | cytosol | 2.3.3.13, 4.1.3.12 | - | -
(R)-2,3-Dihydroxy-3-methylpentanoate hydro-lyase | 2,3-Dihydroxy-3-methylvalerate → H2O + 3MOP | cytosol | 4.2.1.9 | - | -
2-aceto-2-hydroxybutanoate synthase | Pyruvate + H+ + 2-Oxobutyrate → CO2 + 2-Aceto-2-hydroxybutanoate | cytosol | 4.1.3.18 | - | -